# Cardiolipin Biosynthesis CL(22:6(4Z,7Z,10Z,13Z,16Z,19Z)/18:1(9Z)/14:0/18:4(6Z,9Z,12Z,15Z)) (SMP0241601)

Organism: Homo sapiens
Category: Metabolite Pathway / Metabolic

## Reactions among these elements
1. Dihydroxyacetone phosphate + NADH => Glycerol 3-phosphate + NAD; catalyst: Glycerol-3-phosphate dehydrogenase [NAD(+)], cytoplasmic (GPD1)
2. Docosahexaenoyl-CoA + Glycerol 3-phosphate => Coenzyme A + LysoPA(22:6(4Z,7Z,10Z,13Z,16Z,19Z)/0:0); catalyst: Glycerol-3-phosphate acyltransferase (GPAM)
3. LysoPA(22:6(4Z,7Z,10Z,13Z,16Z,19Z)/0:0) + Oleoyl-CoA => PA(22:6(4Z,7Z,10Z,13Z,16Z,19Z)/18:1(9Z)) + Coenzyme A; catalyst: 1-Acyl-sn-glycerol-3-phosphate acyltransferase epsilon (AGPAT5)
4. Cytidine triphosphate + PA(22:6(4Z,7Z,10Z,13Z,16Z,19Z)/18:1(9Z)) => Pyrophosphate + CDP-DG(22:6(4Z,7Z,10Z,13Z,16Z,19Z)/18:1(9Z)); catalyst: Phosphatidate cytidylyltransferase 2 (CDS2)
5. CDP-DG(22:6(4Z,7Z,10Z,13Z,16Z,19Z)/18:1(9Z)) + Glycerol 3-phosphate => PGP(22:6(4Z,7Z,10Z,13Z,16Z,19Z)/18:1(9Z)) + Cytidine monophosphate; catalyst: CDP-diacylglycerol--glycerol-3-phosphate 3-phosphatidyltransferase, mitochondrial (PGS1)

## Proteins
Glycerol-3-phosphate dehydrogenase [NAD(+)], cytoplasmic (GPD1, P21695); 1-Acyl-sn-glycerol-3-phosphate acyltransferase epsilon (AGPAT5, Q9NUQ2); Phosphatidate cytidylyltransferase 2 (CDS2, O95674); CDP-diacylglycerol--glycerol-3-phosphate 3-phosphatidyltransferase, mitochondrial (PGS1, Q32NB8); Phosphatidylglycerophosphatase and protein-tyrosine phosphatase 1 (PTPMT1, Q8WUK0); Cardiolipin synthase (CRLS1, Q9UJA2); Glycerol-3-phosphate acyltransferase

## Genes in the diagram
GPAM

## Metabolites
CDP-DG(22:6(4Z,7Z,10Z,13Z,16Z,19Z)/18:1(9Z)); Coenzyme A; Cytidine monophosphate; Cytidine triphosphate; Dihydroxyacetone phosphate; Docosahexaenoyl-CoA; Glycerol 3-phosphate; Hydrogen Ion; LysoPA(22:6(4Z,7Z,10Z,13Z,16Z,19Z)/0:0); NAD; NADH; Oleoyl-CoA; PA(22:6(4Z,7Z,10Z,13Z,16Z,19Z)/18:1(9Z)); PG(16:0/16:0); PGP(22:6(4Z,7Z,10Z,13Z,16Z,19Z)/18:1(9Z)); Phosphate; Pyrophosphate; Water

## Description
Cardiolipin (CL) is an important component of the inner mitochondrial membrane where it constitutes about 20% of the total lipid composition. It is essential for the optimal function of numerous enzymes that are involved in mitochondrial energy metabolism (Wikipedia). Cardiolipin biosynthesis occurs mainly in the mitochondria, but there also exists an alternative synthesis route for CDP-diacylglycerol that takes place in the endoplasmic reticulum. This second route may supplement this pathway. All membrane-localized enzymes are coloured dark green in the image. First, dihydroxyacetone phosphate (or glycerone phosphate) from glycolysis is used by the cytosolic enzyme glycerol-3-phosphate dehydrogenase [NAD(+)] to synthesize sn-glycerol 3-phosphate. Second, the mitochondrial outer membrane enzyme glycerol-3-phosphate acyltransferase esterifies an acyl-group to the sn-1 position of sn-glycerol 3-phosphate to form 1-acyl-sn-glycerol 3-phosphate (lysophosphatidic acid or LPA). Third, the enzyme 1-acyl-sn-glycerol-3-phosphate acyltransferase converts LPA into phosphatidic acid (PA or 1,2-diacyl-sn-glycerol 3-phosphate) by esterifying an acyl-group to the sn-2 position of the glycerol backbone. PA is then transferred to the inner mitochondrial membrane to continue cardiolipin synthesis. Fourth, magnesium-dependent phosphatidate cytidylyltransferase catalyzes the conversion of PA into CDP-diacylglycerol. Fifth, CDP-diacylglycerol--glycerol-3-phosphate 3-phosphatidyltransferase synthesizes phosphatidylglycerophosphate (PGP). Sixth, phosphatidylglycerophosphatase and protein-tyrosine phosphatase dephosphorylates PGP to form phosphatidylglycerol (PG). Last, cardiolipin synthase catalyzes the synthesis of cardiolipin by transferring a phosphatidyl group from a second CDP-diacylglycerol to PG. It requires a divalent metal cation cofactor.

## References
PMID 16678169, PMID 21173190, PMID 22409430, PMID 16460752, PMID 24549054, PMID 7772607, PMID 14702039, PMID 17974005